Path2Models BMID000000141507: Galactose metabolism
Organism: Sulfolobus islandicus (strain M.16.4 / Kamchatka #3)
6 reactions and 7 genes.
The model assigns no subsystems; reactions are grouped by the KEGG pathway of their KEGG reaction, so a group may be only a fragment of its pathway. Arrows are two-way because the pipeline did not curate directions.

1. alpha-D-Glucose 1-phosphate 1,6-phosphomutase (MNXR34277_i), EC 5.4.2.10, 5.4.2.2, 5.4.2.5, 5.4.2.6, 5.4.2.8
   alpha-D-glucose 6-phosphate(2-) <=> alpha-D-glucose 1-phosphate(2-)  (intracellular)
   Genes: glmM [M164_1935] or MetaCyc_GI01_2004_MONOMER

2. UTP:alpha-D-glucose-1-phosphate uridylyltransferase (MNXR37123_i), EC 2.7.7.9
   H(+) + diphosphate(3-) + UDP-D-glucose(2-) <=> H(+) + UTP (3-) + alpha-D-glucose 1-phosphate(2-)  (intracellular)
   Genes: M164_RS03290 [M164_0669]

3. sucrose glucohydrolase (MNXR55928_i), EC 3.2.1.10, 3.2.1.20, 3.2.1.26, 3.2.1.48
   sucrose + H2O <=> beta-D-fructofuranose + D-glucopyranose  (intracellular)
   Genes: malA [M164_2309]

4. UDP-glucose 4-epimerase (MNXR55998_i), EC 5.1.3.2
   UDP-D-glucose(2-) <=> UDP-alpha-D-galactose  (intracellular)
   Genes: M164_RS09915 [M164_1980]

5. D-Galactonate hydro-lyase (MNXR2500_i), EC 4.2.1.6
   D-galactonate <=> 2-dehydro-3-deoxy-D-galactonate + H2O  (intracellular)
   Genes: M164_RS13155 [M164_2634]

6. N-acetyl-D-galactosamine 6-phosphate amidohydrolase (MNXR59797_i), EC 3.5.1.25
   H2O + N-acetyl-D-galactosamine 6-phosphate <=> acetate + D-galactosamine 6-phosphate  (intracellular)
   Genes: MetaCyc_GI01_2716_MONOMER

Genes: glmM, MetaCyc_GI01_2004_MONOMER, M164_RS03290, malA, M164_RS09915, M164_RS13155, MetaCyc_GI01_2716_MONOMER